Path2Models BMID000000140423: Pentose phosphate pathway
Organism: Pseudomonas putida (strain GB-1)
33 reactions and 46 genes.
The model assigns no subsystems; reactions are grouped by the KEGG pathway of their KEGG reaction, so a group may be only a fragment of its pathway. Arrows are two-way because the pipeline did not curate directions.

1. D-fructose-1,6-bisphosphate D-glyceraldehyde-3-phosphate-lyase (glycerone-phosphate-forming) (MNXR2184_i), EC 4.1.2.13
   D-fructofuranose 1,6-bisphosphate(4-) <-> D-glyceraldehyde 3-phosphate + glycerone phosphate  (intracellular)
   Genes: PputGB1_5009 or MetaCyc_GIXB_5094_MONOMER
   KEGG R01068, R01070

2. D-glyceraldehyde 3-phosphate:NADP+ oxidoreductase (MNXR6972_i), EC 1.2.1.9
   H2O + NADP(+) + D-glyceraldehyde 3-phosphate <-> 2 H(+) + 3-phospho-D-glycerate + NADPH  (intracellular)
   Genes: PputGB1_2493
   KEGG R01058

3. 2-dehydro-3-deoxy-D-gluconate-6-phosphate D-glyceraldehyde-3-phosphate-lyase (MNXR1488_i), EC 4.1.2.-, 4.1.2.14
   pyruvate + D-glyceraldehyde 3-phosphate <-> 2-dehydro-3-deoxy-6-phosphonato-D-gluconate(3-)  (intracellular)
   Genes: PputGB1_1022 or MetaCyc_GIXB_1053_MONOMER
   KEGG R05605

4. 6-Phospho-D-gluconate hydro-lyase(2-dehydro-3-deoxy-6-phospho-D-gluconate-forming) (MNXR1874_i), EC 4.2.1.12
   H2O + 2-dehydro-3-deoxy-6-phosphonato-D-gluconate(3-) <-> 6-phosphonatooxy-D-gluconate  (intracellular)
   Genes: PputGB1_1009 or MetaCyc_GIXB_1040_MONOMER
   KEGG R02036

5. 6-Phospho-2-dehydro-D-gluconate:NAD+ 2-oxidoreductase (MNXR14937_i), EC 1.1.1.43
   H(+) + NADH(2-) + 6-phospho-2-dehydro-D-gluconate(3-) <-> 6-phosphonatooxy-D-gluconate + NAD(+)  (intracellular)
   Genes: PputGB1_2568
   KEGG R02032

6. 6-phospho-D-gluconate:NADP+ 2-oxidoreductase (MNXR4191_i), EC 1.1.1.43
   H(+) + 6-phospho-2-dehydro-D-gluconate(3-) + NADPH <-> 6-phosphonatooxy-D-gluconate + NADP(+)  (intracellular)
   Genes: PputGB1_2568
   KEGG R02034

7. 6-phospho-D-gluconate:NADP+ 2-oxidoreductase (decarboxylating) (MNXR2793_i), EC 1.1.1.-, 1.1.1.44
   CO(2) + D-ribulose 5-phosphate(2-) + NADPH <-> 6-phosphonatooxy-D-gluconate + NADP(+)  (intracellular)
   Genes: PputGB1_3647 or MetaCyc_GIXB_3709_MONOMER
   KEGG R01528

8. 6-Phospho-D-glucono-1,5-lactone lactonohydrolase (MNXR4190_i), EC 3.1.1.31
   H2O + 6-O-phosphono-D-glucono-1,5-lactone <-> H(+) + 6-phosphonatooxy-D-gluconate  (intracellular)
   Genes: PputGB1_1021 or MetaCyc_GIXB_1052_MONOMER
   KEGG R02035

9. ATP:D-Gluconate 6-phosphotransferase (MNXR2794_i), EC 2.7.1.12
   H(+) + 6-phosphonatooxy-D-gluconate + ADP <-> ATP + D-gluconate  (intracellular)
   Genes: PputGB1_2524 or MetaCyc_GIXB_2584_MONOMER
   KEGG R01737

10. D-Gluconate:(acceptor) 2-oxidoreductase (MNXR59281_i), EC 1.1.99.3
   H(+) + D-gluconate + FAD <-> H(+) + FADH2 + 2-dehydro-D-gluconate  (intracellular)
   Genes: PputGB1_2561 or PputGB1_2562 or PputGB1_4585
   KEGG R01741

11. ATP:2-dehydro-D-gluconate 6-phosphate (MNXR8260_i), EC 2.7.1.13
   H(+) + 6-phospho-2-dehydro-D-gluconate(3-) + ADP <-> ATP + 2-dehydro-D-gluconate  (intracellular)
   Genes: PputGB1_2566
   KEGG R02658

12. D-gluconate:NADP+ 2-oxidoreductase (MNXR6884_i), EC 1.1.1.215
   H(+) + 2-dehydro-D-gluconate + NADPH <-> D-gluconate + NADP(+)  (intracellular)
   Genes: PputGB1_4585 or PputGB1_2561 or PputGB1_2562
   KEGG R01739

13. D-Glucono-1,5-lactone lactonohydrolase (MNXR5689_i), EC 3.1.1.17
   H2O + D-glucono-1,5-lactone <-> H(+) + D-gluconate  (intracellular)
   KEGG R01519

14. D-glucose-6-phosphate:NADP+ 1-oxidoreductase (MNXR2456_i), EC 1.1.1.49
   H(+) + 6-O-phosphono-D-glucono-1,5-lactone + NADPH <-> NADP(+) + beta-D-glucose 6-phosphate(2-)  (intracellular)
   Genes: PputGB1_1020 or PputGB1_3646 or PputGB1_5400 or MetaCyc_GIXB_1051_MONOMER or MetaCyc_GIXB_3708_MONOMER or MetaCyc_GIXB_5485_MONOMER
   KEGG R00835, R02736

15. alpha-D-Glucose 6-phosphate ketol-isomerase (MNXR6501_i), EC 5.1.3.15, 5.3.1.9
   alpha-D-glucose 6-phosphate(2-) <-> beta-D-glucose 6-phosphate(2-)  (intracellular)
   Genes: PputGB1_4700 or PputGB1_5381
   KEGG R02739

16. ATP:2-dehydro-3-deoxy-D-gluconate 6-phosphotransferase (MNXR1485_i), EC 2.7.1.45
   H(+) + 2-dehydro-3-deoxy-6-phosphonato-D-gluconate(3-) + ADP <-> ATP + 2-dehydro-3-deoxy-D-gluconate  (intracellular)
   Genes: MetaCyc_GIXB_2626_MONOMER
   KEGG R01541

17. Sedoheptulose-7-phosphate:D-glyceraldehyde-3-phosphate glycolaldehyde transferase (MNXR56324_i), EC 2.2.1.1
   sedoheptulose 7-phosphate(2-) + D-glyceraldehyde 3-phosphate <-> D-xylulose 5-phosphate(2-) + D-ribose 5-phosphate  (intracellular)
   Genes: PputGB1_5014 or MetaCyc_GIXB_5099_MONOMER
   KEGG R01641

18. ATP:D-ribose-5-phosphate diphosphotransferase (MNXR55861_i), EC 2.7.6.1
   H(+) + AMP + 5-phosphoribosyl diphosphate <-> ATP + D-ribose 5-phosphate  (intracellular)
   Genes: PputGB1_0766 or MetaCyc_GIXB_795_MONOMER
   KEGG R01049

19. ATP:D-ribose 5-phosphotransferase (MNXR57089_i), EC 2.7.1.15
   H(+) + ADP + D-ribose 5-phosphate <-> ATP + beta-D-ribose  (intracellular)
   Genes: PputGB1_3488
   KEGG R01051

20. D-ribose-5-phosphate aldose-ketose-isomerase (MNXR55894_i), EC 5.3.1.20, 5.3.1.6
   D-ribulose 5-phosphate(2-) <-> D-ribose 5-phosphate  (intracellular)
   Genes: PputGB1_5203 or MetaCyc_GIXB_5287_MONOMER
   KEGG R01056

21. D-Ribose 1,5-phosphomutase (MNXR55844_i), EC 5.4.2.2, 5.4.2.7
   alpha-D-ribose 1-phosphate(2-) <-> D-ribose 5-phosphate  (intracellular)
   Genes: PputGB1_2336 or PputGB1_5338
   KEGG R01057

22. D-Ribulose-5-phosphate 3-epimerase (MNXR4653_i), EC 5.1.3.1
   D-xylulose 5-phosphate(2-) <-> D-ribulose 5-phosphate(2-)  (intracellular)
   Genes: PputGB1_0446 or MetaCyc_GIXB_456_MONOMER
   KEGG R01529

23. D-Fructose 6-phosphate:D-glyceraldehyde-3-phosphate glycolaldehyde transferase (MNXR35646_i), EC 2.2.1.1
   D-xylulose 5-phosphate(2-) + D-erythrose 4-phosphate(2-) <-> D-glyceraldehyde 3-phosphate + beta-D-fructofuranose 6-phosphate(2-)  (intracellular)
   Genes: PputGB1_5014 or MetaCyc_GIXB_5099_MONOMER
   KEGG R01067, R01830

24. sedoheptulose-7-phosphate:D-glyceraldehyde-3-phosphate glyceronetransferase (MNXR35645_i), EC 2.2.1.2
   D-erythrose 4-phosphate(2-) + beta-D-fructofuranose 6-phosphate(2-) <-> sedoheptulose 7-phosphate(2-) + D-glyceraldehyde 3-phosphate  (intracellular)
   Genes: PputGB1_1709 or MetaCyc_GIXB_1760_MONOMER
   KEGG R01827, R08575

25. D-Fructose-1,6-bisphosphate 1-phosphohydrolase (MNXR39683_i), EC 3.1.3.11
   H2O + D-fructofuranose 1,6-bisphosphate(4-) <-> beta-D-fructofuranose 6-phosphate(2-) + phosphate  (intracellular)
   Genes: PputGB1_5090 or MetaCyc_GIXB_5175_MONOMER
   KEGG R00762, R04780

26. alpha-D-Glucose 6-phosphate ketol-isomerase (MNXR35757_i), EC 5.3.1.9
   beta-D-fructofuranose 6-phosphate(2-) <-> alpha-D-glucose 6-phosphate(2-)  (intracellular)
   Genes: PputGB1_4700 or MetaCyc_GIXB_4781_MONOMER
   KEGG R02740

27. ATP:D-fructose-6-phosphate 1-phosphotransferase (MNXR39694_i), EC 2.7.1.11
   H(+) + D-fructofuranose 1,6-bisphosphate(4-) + ADP <-> ATP + beta-D-fructofuranose 6-phosphate(2-)  (intracellular)
   Genes: PputGB1_5090
   KEGG R00756, R04779

28. ADP:D-fructose-6-phosphate 1-phosphotransferase (MNXR39702_i), EC 2.7.1.146
   H(+) + AMP + D-fructofuranose 1,6-bisphosphate(4-) <-> ADP + beta-D-fructofuranose 6-phosphate(2-)  (intracellular)
   Genes: PputGB1_5090
   KEGG R05805, R09084

29. ATP:ribose-1,5-bisphosphate phosphotransferase (MNXR55872_i), EC 2.7.4.23
   5-phosphoribosyl diphosphate + ADP <-> ATP + alpha-D-ribose 1,5-bisphosphate  (intracellular)
   Genes: PputGB1_3974
   KEGG R06836

30. R02750 (MNXR34453_i), EC 2.7.1.15
   H(+) + 2-deoxy-D-ribofuranose 5-phosphate(2-) + ADP <-> ATP + Deoxyribose  (intracellular)
   Genes: PputGB1_3488
   KEGG R02750

31. D-glucose:ubiquinone oxidoreductase (MNXR36337_i), EC 1.1.5.2
   D-glucono-1,5-lactone + Ubiquinol <-> D-glucopyranose + Ubiquinone  (intracellular)
   Genes: PputGB1_4361
   KEGG R06620

32. D-glucose:acceptor 1-oxidoreductase (MNXR56635_i), EC 1.1.99.10, 1.1.99.35
   AH2 + D-glucono-1,5-lactone <-> D-glucopyranose + an oxidized electron acceptor  (intracellular)
   Genes: PputGB1_4361
   KEGG R00305

33. ATP:(R)-glycerate 2-phosphotransferase (MNXR2757_i), EC 2.7.1.165, 2.7.1.31
   H(+) + 2-phospho-D-glycerate + ADP <-> D-glycerate + ATP  (intracellular)
   Genes: MetaCyc_GIXB_3929_MONOMER
   KEGG R08572